Cardiolipin Biosynthesis CL(a-13:0/i-13:0/i-21:0/18:2(9Z,11Z)) (SMP0045845, PW046751)

Organism: Homo sapiens
Category: Disease

Summary
Cardiolipin (CL) is an important component of the inner mitochondrial membrane where it constitutes about 20% of the total lipid composition. It is essential for the optimal function of numerous enzymes that are involved in mitochondrial energy metabolism. (Wikipedia) Cardiolipin biosynthesis occurs mainly in the mitochondria, but there also exists an alternative synthesis route for CDP-diacylglycerol that takes place in the endoplasmic reticulum. This second route may supplement this pathway. All membrane-localized enzymes are coloured dark green in the image. First, dihydroxyacetone phosphate (or glycerone phosphate) from glycolysis is used by the cytosolic enzyme glycerol-3-phosphate dehydrogenase [NAD(+)] to synthesize sn-glycerol 3-phosphate. Second, the mitochondrial outer membrane enzyme glycerol-3-phosphate acyltransferase esterifies an acyl-group to the sn-1 position of sn-glycerol 3-phosphate to form 1-acyl-sn-glycerol 3-phosphate (lysophosphatidic acid or LPA). Third, the enzyme 1-acyl-sn-glycerol-3-phosphate acyltransferase converts LPA into phosphatidic acid (PA or 1,2-diacyl-sn-glycerol 3-phosphate) by esterifying an acyl-group to the sn-2 position of the glycerol backbone. PA is then transferred to the inner mitochondrial membrane to continue cardiolipin synthesis. Fourth, magnesium-dependent phosphatidate cytidylyltransferase catalyzes the conversion of PA into CDP-diacylglycerol. Fifth, CDP-diacylglycerol--glycerol-3-phosphate 3-phosphatidyltransferase synthesizes phosphatidylglycerophosphate (PGP). Sixth, phosphatidylglycerophosphatase and protein-tyrosine phosphatase dephosphorylates PGP to form phosphatidylglycerol (PG). Last, cardiolipin synthase catalyzes the synthesis of cardiolipin by transferring a phosphatidyl group from a second CDP-diacylglycerol to PG. It requires a divalent metal cation cofactor. Newly synthesized cardiolipins undergo remodeling, a process carried out by the enzyme tafazzin. A mutated tafazzin gene disrupts this post-synthetic remodeling and causes Barth syndrome (BTHS), an X-linked human disease (PMID: 16973164). BTHS patients seem to lack acyl specificity and consequently, many potential cardiolipin species can exist (PMID: 16226238).

Steps
1. NADH + Dihydroxyacetone phosphate + Hydrogen Ion => NAD + Glycerol 3-phosphate; catalyst: Glycerol-3-phosphate dehydrogenase [NAD(+)], cytoplasmic (GPD1)
2. Anteisotridecanoyl-CoA + Glycerol 3-phosphate => Coenzyme A + LPA(a-13:0/0:0); catalyst: Glycerol-3-phosphate acyltransferase 1, mitochondrial (GPAM)
3. LPA(a-13:0/0:0) + Isotridecanoyl-CoA => Coenzyme A + PA(a-13:0/i-13:0); catalyst: 1-acyl-sn-glycerol-3-phosphate acyltransferase epsilon (AGPAT5)
4. Cytidine triphosphate + PA(a-13:0/i-13:0) => CDP-DG(a-13:0/i-13:0) + Pyrophosphate; catalyst: Phosphatidate cytidylyltransferase 2 (CDS2); EC 2.7.7.41
5. CDP-DG(a-13:0/i-13:0) + Glycerol 3-phosphate => Cytidine monophosphate + PGP(a-13:0/i-13:0); catalyst: CDP-diacylglycerol--glycerol-3-phosphate 3-phosphatidyltransferase, mitochondrial (PGS1); EC 2.7.8.5
6. PGP(a-13:0/i-13:0) + Water => PG(a-13:0/i-13:0) + Phosphate; catalyst: Phosphatidylglycerophosphatase and protein-tyrosine phosphatase 1 (PTPMT1)
7. CDP-DG(i-21:0/18:2(9Z,11Z)) + PG(a-13:0/i-13:0) => CL(a-13:0/i-13:0/i-21:0/18:2(9Z,11Z)) + Cytidine monophosphate; catalyst: Cardiolipin synthase (CRLS1)

Linked pathways
Glycolysis via Dihydroxyacetone phosphate

Proteins
Phosphatidate cytidylyltransferase 2 (CDS2, O95674); Cardiolipin synthase (CRLS1, Q9UJA2); CDP-diacylglycerol--glycerol-3-phosphate 3-phosphatidyltransferase, mitochondrial (PGS1, Q32NB8); Glycerol-3-phosphate acyltransferase 1, mitochondrial (GPAM, Q9HCL2); Glycerol-3-phosphate dehydrogenase [NAD(+)], cytoplasmic (GPD1, P21695); Phosphatidylglycerophosphatase and protein-tyrosine phosphatase 1 (PTPMT1, Q8WUK0); 1-acyl-sn-glycerol-3-phosphate acyltransferase epsilon (AGPAT5, Q9NUQ2)

Metabolites
Anteisotridecanoyl-CoA; CDP-DG(a-13:0/i-13:0); CDP-DG(i-21:0/18:2(9Z,11Z)); CL(a-13:0/i-13:0/i-21:0/18:2(9Z,11Z)); Coenzyme A; Cytidine monophosphate; Cytidine triphosphate; Dihydroxyacetone phosphate; Glycerol 3-phosphate; Hydrogen Ion; Isotridecanoyl-CoA; LPA(a-13:0/0:0); NAD; NADH; PA(a-13:0/i-13:0); PG(a-13:0/i-13:0); PGP(a-13:0/i-13:0); Phosphate; Pyrophosphate; Water

References
PMID 16678169, PMID 21173190, PMID 22409430, PMID 18238778, PMID 16460752, PMID 24549054, PMID 7772607, PMID 14702039, PMID 17974005